Fructose and mannose metabolism in an organism or community that the file does not name
Subsystem of bin8.mdl (vicru93/Community-scale-metabolic-modelling-in-AD), a genome-scale metabolic model of an organism or community that the file does not name. It holds 12 reactions and 28 genes.
The model file names no subsystems; reactions are grouped by the subsystem or pathway that their identifiers have in BiGG, VMH, KEGG or MetaCyc, so a group may be only a fragment of its pathway.

1. ATP:D-fructose-1-phosphate 6-phosphotransferase, EC 2.7.1.56
   ATP + D-fructose-1-phosphate -> ADP + H+ + D-fructose-1,6-bisphosphate  (cytosol)
   Genes: bin8_IDBA_re-assembly_contigs.fa_assembly.RAST.CDS.190_mRNA and bin8_IDBA_re-assembly_contigs.fa_assembly.RAST.CDS.136_mRNA and bin8_IDBA_re-assembly_contigs.fa_assembly.RAST.CDS.190 and bin8_IDBA_re-assembly_contigs.fa_assembly.RAST.CDS.136
   Rhea 14216, 14214; KEGG R02071; MetaNetX MNXR139082, MNXR99652

2. D-sorbitol-6-phosphate:NAD 2-oxidoreductase, EC 1.1.1.140
   NAD + Sorbitol 6-phosphate <-> NADH + H+ + D-fructose-6-phosphate  (cytosol)
   Genes: bin8_IDBA_re-assembly_contigs.fa_assembly.RAST.CDS.1718_mRNA and bin8_IDBA_re-assembly_contigs.fa_assembly.RAST.CDS.1718
   KEGG R07133, R05607; MetaNetX MNXR104285, MNXR138824

3. D-Fructose 1-phosphate D-glyceraldehyde-3-phosphate-lyase, EC 4.1.2.13
   D-fructose-1-phosphate <-> Glycerone-phosphate + D-Glyceraldehyde  (cytosol)
   Genes: bin8_IDBA_re-assembly_contigs.fa_assembly.RAST.CDS.1059_mRNA and bin8_IDBA_re-assembly_contigs.fa_assembly.RAST.CDS.1064 and bin8_IDBA_re-assembly_contigs.fa_assembly.RAST.CDS.1059 and bin8_IDBA_re-assembly_contigs.fa_assembly.RAST.CDS.1064_mRNA and bin8_IDBA_re-assembly_contigs.fa_assembly.RAST.CDS.1816_mRNA and bin8_IDBA_re-assembly_contigs.fa_assembly.RAST.CDS.1816
   Rhea 30852, 30854; KEGG R02568; MetaNetX MNXR99460, MNXR140842

4. D-Glucitol:NAD+ 2-oxidoreductase, EC 1.1.1.15, 1.1.1.14
   NAD + Sorbitol <-> NADH + H+ + D-Fructose  (cytosol)
   Genes: bin8_IDBA_re-assembly_contigs.fa_assembly.RAST.CDS.1315_mRNA and bin8_IDBA_re-assembly_contigs.fa_assembly.RAST.CDS.103 and bin8_IDBA_re-assembly_contigs.fa_assembly.RAST.CDS.103_mRNA and bin8_IDBA_re-assembly_contigs.fa_assembly.RAST.CDS.1315
   KEGG R00875; MetaNetX MNXR138822

5. L-fucose aldose-ketose-isomerase, EC 5.3.1.3, 5.3.1.25
   L-Fucose <-> L-Fuculose  (cytosol)
   Genes: bin8_IDBA_re-assembly_contigs.fa_assembly.RAST.CDS.1538
   KEGG R03163; MetaNetX MNXR107994

6. L-Rhamnose ketol-isomerase, EC 5.3.1.14
   L-Rhamnose <-> L-Rhamnulose  (cytosol)
   Genes: bin8_IDBA_re-assembly_contigs.fa_assembly.RAST.CDS.208
   KEGG R02437; MetaNetX MNXR138794

7. ATP:L-rhamnulose 1-phosphotransferase, EC 2.7.1.5
   ATP + L-Rhamnulose -> ADP + H+ + L-Rhamnulose 1-phosphate  (cytosol)
   Genes: bin8_IDBA_re-assembly_contigs.fa_assembly.RAST.CDS.1297_mRNA and bin8_IDBA_re-assembly_contigs.fa_assembly.RAST.CDS.1297
   Rhea 20120; KEGG R03014; MetaNetX MNXR104039

8. L-Rhamnose ketol-isomerase, EC 5.3.1.14
   beta-L-Rhamnose <-> L-Rhamnulose  (cytosol)
   Genes: bin8_IDBA_re-assembly_contigs.fa_assembly.RAST.CDS.208
   Rhea 23163; KEGG R02437; MetaNetX MNXR140146

9. L-Rhamnose ketol-isomerase, EC 5.3.1.14
   alpha-L-Rhamnose <-> L-Rhamnulose  (cytosol)
   Genes: bin8_IDBA_re-assembly_contigs.fa_assembly.RAST.CDS.208
   KEGG R02437

10. D-Mannose 6-phosphate 1,6-phosphomutase, EC 5.4.2.8
   D-mannose-6-phosphate <-> D-Mannose1-phosphate  (cytosol)
   Genes: bin8_IDBA_re-assembly_contigs.fa_assembly.RAST.CDS.813 and bin8_IDBA_re-assembly_contigs.fa_assembly.RAST.CDS.1480_mRNA and bin8_IDBA_re-assembly_contigs.fa_assembly.RAST.CDS.2019 and bin8_IDBA_re-assembly_contigs.fa_assembly.RAST.CDS.612 and bin8_IDBA_re-assembly_contigs.fa_assembly.RAST.CDS.612_mRNA and bin8_IDBA_re-assembly_contigs.fa_assembly.RAST.CDS.1480 and bin8_IDBA_re-assembly_contigs.fa_assembly.RAST.CDS.813_mRNA
   Rhea 11143; KEGG R01818; MetaNetX MNXR101729, MNXR138640

11. GTP:alpha-D-mannose-1-phosphate guanylyltransferase, EC 2.7.7.13
   GTP + D-Mannose1-phosphate -> PPi + GDP-mannose  (cytosol)
   Genes: bin8_IDBA_re-assembly_contigs.fa_assembly.RAST.CDS.814
   Rhea 15232; KEGG R00885; MetaNetX MNXR101375, MNXR138572

12. GDP:D-mannose-1-phosphate guanylyltransferase, EC 2.7.7.22
   GDP + D-Mannose1-phosphate -> Phosphate + GDP-mannose  (cytosol)
   Genes: bin8_IDBA_re-assembly_contigs.fa_assembly.RAST.CDS.814
   Rhea 12908; KEGG R00883; MetaNetX MNXR138573, MNXR101376

Genes: bin8_IDBA_re-assembly_contigs.fa_assembly.RAST.CDS.814, bin8_IDBA_re-assembly_contigs.fa_assembly.RAST.CDS.190_mRNA, bin8_IDBA_re-assembly_contigs.fa_assembly.RAST.CDS.136_mRNA, bin8_IDBA_re-assembly_contigs.fa_assembly.RAST.CDS.190, bin8_IDBA_re-assembly_contigs.fa_assembly.RAST.CDS.136, bin8_IDBA_re-assembly_contigs.fa_assembly.RAST.CDS.1297_mRNA, bin8_IDBA_re-assembly_contigs.fa_assembly.RAST.CDS.1297, bin8_IDBA_re-assembly_contigs.fa_assembly.RAST.CDS.1718_mRNA, bin8_IDBA_re-assembly_contigs.fa_assembly.RAST.CDS.1718, bin8_IDBA_re-assembly_contigs.fa_assembly.RAST.CDS.1059_mRNA, bin8_IDBA_re-assembly_contigs.fa_assembly.RAST.CDS.1064, bin8_IDBA_re-assembly_contigs.fa_assembly.RAST.CDS.1059, bin8_IDBA_re-assembly_contigs.fa_assembly.RAST.CDS.1064_mRNA, bin8_IDBA_re-assembly_contigs.fa_assembly.RAST.CDS.1816_mRNA, bin8_IDBA_re-assembly_contigs.fa_assembly.RAST.CDS.1816, bin8_IDBA_re-assembly_contigs.fa_assembly.RAST.CDS.1315_mRNA, bin8_IDBA_re-assembly_contigs.fa_assembly.RAST.CDS.103, bin8_IDBA_re-assembly_contigs.fa_assembly.RAST.CDS.103_mRNA, bin8_IDBA_re-assembly_contigs.fa_assembly.RAST.CDS.1315, bin8_IDBA_re-assembly_contigs.fa_assembly.RAST.CDS.1538, bin8_IDBA_re-assembly_contigs.fa_assembly.RAST.CDS.208, bin8_IDBA_re-assembly_contigs.fa_assembly.RAST.CDS.813, bin8_IDBA_re-assembly_contigs.fa_assembly.RAST.CDS.1480_mRNA, bin8_IDBA_re-assembly_contigs.fa_assembly.RAST.CDS.2019, bin8_IDBA_re-assembly_contigs.fa_assembly.RAST.CDS.612, bin8_IDBA_re-assembly_contigs.fa_assembly.RAST.CDS.612_mRNA, bin8_IDBA_re-assembly_contigs.fa_assembly.RAST.CDS.1480, bin8_IDBA_re-assembly_contigs.fa_assembly.RAST.CDS.813_mRNA